One subsystem of S1SBMLmodel (Benjamin-Reyes-S/Microbiome_Knowledge_Graph_Use_Cases), a genome-scale metabolic model of Homo sapiens: 10 reactions and 7 genes.

1. Biomass MitoCore Biomass Sink
   Biomass [cytosol] -> Biomass [external]

2. O2t o2 transport (diffusion)
   Oxygen [external] -> Oxygen [cytosol]
   MetaNetX MNXR102090

3. CO2t CO2 transporter via diffusion
   CO2 [external] <-> CO2 [cytosol]
   MetaNetX MNXR96810

4. HCO3t MitoCore Bicarbonate diffusion
   HCO3- [external] <-> HCO3- [cytosol]

5. GLCt1r glucose transport
   D-Glucose [external] <-> D-Glucose [cytosol]

6. HDCAtm MitoCore fatty acid accumulation - mitochondria
   Hexadecanoic acid [mitochondrion] -> Hexadecanoic acid [external]

7. HDCAtr fatty acid transport via diffusion
   Hexadecanoic acid [external] <-> Hexadecanoic acid [cytosol]

8. L LACt2r L-lactate reversible transport via proton symport
   H [external] + (S)-Lactate [external] <-> H [cytosol] + (S)-Lactate [cytosol]
   Genes: SLC16A1
   MetaNetX MNXR101277

9. BHBt (R)-3-Hydroxybutanoate transport via H+ symport
   H [external] + (R)-3-Hydroxybutanoate [external] -> H [cytosol] + (R)-3-Hydroxybutanoate [cytosol]
   Genes: SLC16A7 or SLC16A3 or SLC16A1 or SLC16A4 or SLC16A5
   MetaNetX MNXR96249

10. ACACt2 acetoacetate transport via proton symport
   H [external] + Acetoacetate [external] -> H [cytosol] + Acetoacetate [cytosol]
   Genes: SLC16A8 or SLC16A6 or SLC16A7 or SLC16A1 or SLC16A4 or SLC16A5
   MetaNetX MNXR95207

Genes: SLC16A1, SLC16A7, SLC16A3, SLC16A4, SLC16A5, SLC16A8, SLC16A6

Subsystem: Boundary conditions - core